Lactobacillus kunkeei EFB6 (Tjmoutinho/Lactobacillus): Reactions with no subsystem (part 2 of 2)
Organism: Apilactobacillus kunkeei EFB6
246 reactions and 167 genes.

121. 4-methyl-trans-hex-2-enoyl-ACP:NAD+ oxidoreductase (A-specific), EC 1.3.1.0
   NADH + H+ + 4-methyl-trans-hex-2-enoyl-ACP -> NAD + 4-methyl-hexanoyl-ACP  (cytosol)
   Genes: 1419324_._3_._peg_._499

122. 4-methyl-hexanoyl-ACP:malonyl-[acyl-carrier-protein] C-acyltransferase (decarboxylating), EC 2.3.1.0
   Malonyl-acyl-carrierprotein- + 4-methyl-hexanoyl-ACP -> CO2 + ACP + 6-methyl-3-oxo-octanoyl-ACP  (cytosol)
   Genes: 1419324_._3_._peg_._496 and 1419324_._3_._peg_._508

123. 6-methyl-3-oxo-octanoyl-ACP:NADP+ oxidoreductase, EC 1.1.1.0
   NADPH + H+ + 6-methyl-3-oxo-octanoyl-ACP -> NADP + 6-methyl-3-hydroxy-octanoyl-ACP  (cytosol)

124. 6-methyl-3-hydroxy-octanoyl-ACP hydro-lyase, EC 4.2.1.0
   6-methyl-3-hydroxy-octanoyl-ACP -> H2O + 6-methyl-trans-oct-2-enoyl-ACP  (cytosol)

125. 6-methyl-trans-oct-2-enoyl-ACP:NAD+ oxidoreductase (A-specific), EC 1.3.1.0
   NADH + H+ + 6-methyl-trans-oct-2-enoyl-ACP -> NAD + 6-methyl-octanoyl-ACP  (cytosol)
   Genes: 1419324_._3_._peg_._499

126. 6-methyl-octanoyl-ACP:malonyl-[acyl-carrier-protein] C-acyltransferase (decarboxylating), EC 2.3.1.0
   Malonyl-acyl-carrierprotein- + 6-methyl-octanoyl-ACP -> CO2 + ACP + 8-methyl-3-oxo-decanoyl-ACP  (cytosol)
   Genes: 1419324_._3_._peg_._496 and 1419324_._3_._peg_._508

127. 8-methyl-3-oxo-decanoyl-ACP:NADP+ oxidoreductase, EC 1.1.1.0
   NADPH + H+ + 8-methyl-3-oxo-decanoyl-ACP -> NADP + 8-methyl-3-hydroxy-decanoyl-ACP  (cytosol)

128. 8-methyl-3-hydroxy-decanoyl-ACP hydro-lyase, EC 4.2.1.0
   8-methyl-3-hydroxy-decanoyl-ACP -> H2O + 8-methyl-trans-dec-2-enoyl-ACP  (cytosol)

129. 8-methyl-trans-dec-2-enoyl-ACP:NAD+ oxidoreductase (A-specific), EC 1.3.1.0
   NADH + H+ + 8-methyl-trans-dec-2-enoyl-ACP -> NAD + 8-methyl-decanoyl-ACP  (cytosol)
   Genes: 1419324_._3_._peg_._499

130. 8-methyl-decanoyl-ACP:malonyl-[acyl-carrier-protein] C-acyltransferase (decarboxylating), EC 2.3.1.0
   Malonyl-acyl-carrierprotein- + 8-methyl-decanoyl-ACP -> CO2 + ACP + 10-methyl-3-oxo-dodecanoyl-ACP  (cytosol)
   Genes: 1419324_._3_._peg_._496 and 1419324_._3_._peg_._508

131. 10-methyl-3-oxo-dodecanoyl-ACP:NADP+ oxidoreductase, EC 1.1.1.0
   NADPH + H+ + 10-methyl-3-oxo-dodecanoyl-ACP -> NADP + 10-methyl-3-hydroxy-dodecanoyl-ACP  (cytosol)

132. 10-methyl-3-hydroxy-dodecanoyl-ACP hydro-lyase, EC 4.2.1.0
   10-methyl-3-hydroxy-dodecanoyl-ACP -> H2O + 10-methyl-trans-dodec-2-enoyl-ACP  (cytosol)

133. 10-methyl-trans-dodec-2-enoyl-ACP:NAD+ oxidoreductase (A-specific), EC 1.3.1.0
   NADH + H+ + 10-methyl-trans-dodec-2-enoyl-ACP -> NAD + 10-methyl-dodecanoyl-ACP  (cytosol)
   Genes: 1419324_._3_._peg_._499

134. 10-methyl-dodecanoyl-ACP:malonyl-[acyl-carrier-protein] C-acyltransferase (decarboxylating), EC 2.3.1.0
   Malonyl-acyl-carrierprotein- + 10-methyl-dodecanoyl-ACP -> CO2 + ACP + 12-methyl-3-oxo-tetra-decanoyl-ACP  (cytosol)
   Genes: 1419324_._3_._peg_._496 and 1419324_._3_._peg_._508

135. 12-methyl-3-oxo-tetra-decanoyl-ACP:NADP+ oxidoreductase, EC 1.1.1.0
   NADPH + H+ + 12-methyl-3-oxo-tetra-decanoyl-ACP -> NADP + 12-methyl-3-hydroxy-tetra-decanoyl-ACP  (cytosol)

136. 12-methyl-3-hydroxy-tetra-decanoyl-ACP hydro-lyase, EC 4.2.1.0
   12-methyl-3-hydroxy-tetra-decanoyl-ACP -> H2O + 12-methyl-trans-tetra-dec-2-enoyl-ACP  (cytosol)

137. 12-methyl-trans-tetra-dec-2-enoyl-ACP:NAD+ oxidoreductase (A-specific), EC 1.3.1.0
   NADH + H+ + 12-methyl-trans-tetra-dec-2-enoyl-ACP -> NAD + 12-methyl-tetra-decanoyl-ACP  (cytosol)
   Genes: 1419324_._3_._peg_._499

138. 12-methyl-tetra-decanoyl-ACP:malonyl-[acyl-carrier-protein] C-acyltransferase (decarboxylating), EC 2.3.1.0
   Malonyl-acyl-carrierprotein- + 12-methyl-tetra-decanoyl-ACP -> CO2 + ACP + 14-methyl-3-oxo-hexa-decanoyl-ACP  (cytosol)
   Genes: 1419324_._3_._peg_._496 and 1419324_._3_._peg_._508

139. 14-methyl-3-oxo-hexa-decanoyl-ACP:NADP+ oxidoreductase, EC 1.1.1.0
   NADPH + H+ + 14-methyl-3-oxo-hexa-decanoyl-ACP -> NADP + 14-methyl-3-hydroxy-hexa-decanoyl-ACP  (cytosol)

140. 14-methyl-3-hydroxy-hexa-decanoyl-ACP hydro-lyase, EC 4.2.1.0
   14-methyl-3-hydroxy-hexa-decanoyl-ACP -> H2O + 14-methyl-trans-hexa-dec-2-enoyl-ACP  (cytosol)

141. 14-methyl-trans-hexa-dec-2-enoyl-ACP:NAD+ oxidoreductase (A-specific), EC 1.3.1.0
   NADH + H+ + 14-methyl-trans-hexa-dec-2-enoyl-ACP -> NAD + 14-methyl-hexa-decanoyl-ACP  (cytosol)
   Genes: 1419324_._3_._peg_._499

142. DNA replication
   -> DNA replication  (cytosol)
   Genes: 1419324_._3_._peg_._108 and 1419324_._3_._peg_._17 and 1419324_._3_._peg_._175 and 1419324_._3_._peg_._176 and 1419324_._3_._peg_._180 and 1419324_._3_._peg_._181 and 1419324_._3_._peg_._185 and 1419324_._3_._peg_._250 and 1419324_._3_._peg_._263 and 1419324_._3_._peg_._272 and 1419324_._3_._peg_._273 and 1419324_._3_._peg_._278 and 1419324_._3_._peg_._32 and 1419324_._3_._peg_._673 and 1419324_._3_._peg_._852 and 1419324_._3_._peg_._884 and 1419324_._3_._peg_._89 and 1419324_._3_._peg_._890 and 1419324_._3_._peg_._90

143. ATP:guanidinoethyyl-methyl-phosphate phosphotransferase, EC 2.7.3.7
   ATP + Guanidinoethyl methyl phosphate <-> ADP + H+ + N'-Phosphoguanidinoethyl methyl phosphate  (cytosol)
   Genes: 1419324_._3_._peg_._624

144. ATP:D-ribose-5-phosphate 1-phosphotransferase, EC 2.7.1.18
   ATP + H+ + ribose-5-phosphate <-> ADP + Ribose 1,5-bisphosphate  (cytosol)
   Genes: 1419324_._3_._peg_._1106 or 1419324_._3_._peg_._940

145. isohexadecanoyl-phosphatidate cytidylyltransferase, EC 2.7.7.41
   CTP + 1,2-diisohexadecanoyl-sn-glycerol 3-phosphate <-> PPi + H+ + CDP-1,2-diisohexadecanoylglycerol  (cytosol)
   Genes: 1419324_._3_._peg_._329

146. rxn03463, EC 2.4.99.8
   CMP-N-acetylneuraminate + GT1a <-> CMP + H+ + GQ1  (cytosol)
   Genes: 1419324_._3_._peg_._11

147. ATP:nucleoside-phosphate phosphotransferase, EC 2.7.4.4
   ATP + Nucleoside phosphate <-> ADP + NDP  (cytosol)
   Genes: 1419324_._3_._peg_._14

148. CDP-diacylglycerol synthetase (n-C14:1), EC 2.7.7.41
   CTP + 1,2-ditetradec-7-enoyl-sn-glycerol 3-phosphate <-> PPi + H+ + CDP-1,2-ditetradec-7-enoylglycerol  (cytosol)
   Genes: 1419324_._3_._peg_._329

149. rxn03185, EC 2.4.99.8
   CMP-N-acetylneuraminate + GD1a <-> CMP + H+ + GT1b  (cytosol)
   Genes: 1419324_._3_._peg_._11

150. rxn02687, EC 1.1.1.379, 1.2.1.-
   NAD + (R)-Mandelate <-> NADH + H+ + Benzoylformate  (cytosol)
   Genes: 1419324_._3_._peg_._1233

151. ATP:sedoheptulose 1-phosphotransferase, EC 2.7.1.3
   ATP + Volemulose <-> ADP + Sedoheptulose 1-phosphate  (cytosol)
   Genes: 1419324_._3_._peg_._1181

152. reduced-riboflavin:NAD+ oxidoreductase, EC 1.5.1.30, 1.5.1.41
   NADH + 2 H+ + Riboflavin <-> NAD + Reduced riboflavin  (cytosol)
   Genes: 1419324_._3_._peg_._8

153. 2-Acetolactate carboxy-lyase, EC 4.1.1.5
   H+ + ALCTT -> CO2 + ACTN  (cytosol)
   Genes: 1419324_._3_._peg_._1366

154. NAD kinase (dTTP), EC 2.7.1.23
   NAD + TTP <-> NADP + H+ + dTDP  (cytosol)
   Genes: 1419324_._3_._peg_._714

155. methionyl aminopeptidase
   H2O + gly-pro-L -> Glycine + L-Proline  (cytosol)
   Genes: 1419324_._3_._peg_._467

156. isotetradecanoyl-phosphatidate cytidylyltransferase, EC 2.7.7.41
   CTP + 1,2-diisotetradecanoyl-sn-glycerol 3-phosphate <-> PPi + H+ + CDP-1,2-diisotetradecanoylglycerol  (cytosol)
   Genes: 1419324_._3_._peg_._329

157. lactate oxidation, EC 1.1.2.3
   L-Lactate + Ubiquinone-8 -> Pyruvate + Ubiquinol-8  (cytosol)
   Genes: 1419324_._3_._peg_._131 or 1419324_._3_._peg_._593

158. 2-Acetolactate pyruvate-lyase (carboxylating), EC 2.2.1.6
   TPP + ALCTT <-> Pyruvate + 2-Hydroxyethyl-ThPP  (cytosol)
   Genes: 1419324_._3_._peg_._977

159. Biuret amidohydrolase, EC 3.5.1.84
   H2O + H+ + Biuret <-> CO2 + NH3 + Urea  (cytosol)
   Genes: 1419324_._3_._peg_._839

160. 14-methyl-trans-pentadec-2-enoyl-ACP:NAD+ oxidoreductase (A-specific), EC 1.3.1.0
   NADH + H+ + 14-methyl-trans-pentadec-2-enoyl-ACP -> NAD + 14-methyl-pentadecanoyl-ACP  (cytosol)
   Genes: 1419324_._3_._peg_._499

161. Undecaprenyl-diphospho-N-acetylmuramoyl-(N-acetylglucosamine)-, EC 6.3.1.2
   ATP + NH3 + Undecaprenyl-diphospho-N-acetylmuramoyl-(N-acetylglucosamine)-L-alanyl-D-glutamyl-L-lysyl-D-alanyl-D-alanine -> ADP + Phosphate + H+ + Undecaprenyl-diphospho-N-acetylmuramoyl-(N-acetylglucosamine)-L-alanyl-D-glutaminyl-L-lysyl-D-alanyl-D-alanine  (cytosol)
   Genes: 1419324_._3_._peg_._1347

162. 10-methyl-trans-undec-2-enoyl-ACP:NAD+ oxidoreductase (A-specific), EC 1.3.1.0
   NADH + H+ + 10-methyl-trans-undec-2-enoyl-ACP -> NAD + 10-methyl-undecanoyl-ACP  (cytosol)
   Genes: 1419324_._3_._peg_._499

163. 10-methyl-undecanoyl-ACP:malonyl-[acyl-carrier-protein] C-acyltransferase (decarboxylating), EC 2.3.1.0
   Malonyl-acyl-carrierprotein- + 10-methyl-undecanoyl-ACP -> CO2 + ACP + 12-methyl-3-oxo-tridecanoyl-ACP  (cytosol)
   Genes: 1419324_._3_._peg_._496 and 1419324_._3_._peg_._508

164. 6-methyl-trans-hept-2-enoyl-ACP:NAD+ oxidoreductase (A-specific), EC 1.3.1.0
   NADH + H+ + 6-methyl-trans-hept-2-enoyl-ACP -> NAD + 6-methyl-heptanoyl-ACP  (cytosol)
   Genes: 1419324_._3_._peg_._499

165. 6-methyl-heptanoyl-ACP:malonyl-[acyl-carrier-protein] C-acyltransferase (decarboxylating), EC 2.3.1.0
   Malonyl-acyl-carrierprotein- + 6-methyl-heptanoyl-ACP -> CO2 + ACP + 8-methyl-3-oxo-nonanoyl-ACP  (cytosol)
   Genes: 1419324_._3_._peg_._496 and 1419324_._3_._peg_._508

166. guanylate kinase (GMP:dATP)
   H+ + dATP + GMP <-> GDP + dADP  (cytosol)
   Genes: 1419324_._3_._peg_._14

167. rxn03282, EC 1.1.1.1
   NAD + 5beta-Cholestane-3alpha,7alpha,26-triol <-> NADH + H+ + 3alpha,7alpha-Dihydroxy-5beta-cholestan-26-al  (cytosol)
   Genes: 1419324_._3_._peg_._1186 or 1419324_._3_._peg_._1200 or 1419324_._3_._peg_._452

168. RNA transcription
   -> RNA transcription  (cytosol)
   Genes: 1419324_._3_._peg_._173 and 1419324_._3_._peg_._216 and 1419324_._3_._peg_._217 and 1419324_._3_._peg_._284 and 1419324_._3_._peg_._31 and 1419324_._3_._peg_._324 and 1419324_._3_._peg_._628 and 1419324_._3_._peg_._629 and 1419324_._3_._peg_._661

169. N-Methylhexanamide amidohydrolase, EC 3.5.1.39
   H2O + N-Methylhexanamide <-> Methanamine + Hexanoate  (cytosol)
   Genes: 1419324_._3_._peg_._556

170. CDP-diacylglycerol synthetase (n-C12:0), EC 2.7.7.41
   CTP + 1,2-didodecanoyl-sn-glycerol 3-phosphate <-> PPi + H+ + CDP-1,2-didodecanoylglycerol  (cytosol)
   Genes: 1419324_._3_._peg_._329

171. alpha-D-Hexose 1-phosphate 1,6-phosphomutase, EC 5.4.2.2
   alpha-D-Hexose 1-phosphate <-> alpha-D-Hexose 6-phosphate  (cytosol)
   Genes: 1419324_._3_._peg_._238

172. Acetyl-CoA:maltose O-acetyltransferase, EC 2.3.1.79
   Acetyl-CoA + Maltose -> CoA + Acetyl-maltose  (cytosol)
   Genes: 1419324_._3_._peg_._470

173. aminopeptidase, EC 3.4.13.18
   H2O + Ala-Leu -> L-Alanine + L-Leucine  (cytosol)
   Genes: 1419324_._3_._peg_._467

174. isotetradecanoyl-lipoteichoic acid synthesis (n=24), linked, unsubstituted, EC 2.7.8.12
   24 CDPglycerol + Diglucosyl-1,2 diisotetradecanoylglycerol <-> 24 CMP + 24 H+ + Isotetradecanoyllipoteichoic acid (n=24), linked, unsubstituted  (cytosol)
   Genes: 1419324_._3_._peg_._297

175. isotetradecanoyl-lipoteichoic acid synthesis (n=24), linked, glucose substituted, EC 2.4.1.52
   24 UDP-glucose + Isotetradecanoyllipoteichoic acid (n=24), linked, unsubstituted <-> 24 UDP + Isotetradecanoyllipoteichoic acid (n=24), linked, glucose substituted  (cytosol)
   Genes: 1419324_._3_._peg_._347 or 1419324_._3_._peg_._348 or 1419324_._3_._peg_._733

176. Secondary_alcohol:NAD+ oxidoreductase, EC 1.1.1.1
   NAD + Secondary alcohol <-> NADH + H+ + Ketone  (cytosol)
   Genes: 1419324_._3_._peg_._1186 or 1419324_._3_._peg_._1200 or 1419324_._3_._peg_._452

177. Protein biosynthesis
   -> Protein biosynthesis  (cytosol)
   Genes: 1419324_._3_._peg_._104 and 1419324_._3_._peg_._105 and 1419324_._3_._peg_._107 and 1419324_._3_._peg_._1260 and 1419324_._3_._peg_._1278 and 1419324_._3_._peg_._129 and 1419324_._3_._peg_._1314 and 1419324_._3_._peg_._1337 and 1419324_._3_._peg_._1353 and 1419324_._3_._peg_._1354 and 1419324_._3_._peg_._145 and 1419324_._3_._peg_._174 and 1419324_._3_._peg_._18 and 1419324_._3_._peg_._184 and 1419324_._3_._peg_._186 and 1419324_._3_._peg_._188 and 1419324_._3_._peg_._2 and 1419324_._3_._peg_._25 and 1419324_._3_._peg_._286 and 1419324_._3_._peg_._287 and 1419324_._3_._peg_._294 and 1419324_._3_._peg_._302 and 1419324_._3_._peg_._303 and 1419324_._3_._peg_._335 and 1419324_._3_._peg_._39 and 1419324_._3_._peg_._4 and 1419324_._3_._peg_._43 and 1419324_._3_._peg_._545 and 1419324_._3_._peg_._570 and 1419324_._3_._peg_._576 and 1419324_._3_._peg_._581 and 1419324_._3_._peg_._586 and 1419324_._3_._peg_._600 and 1419324_._3_._peg_._616 and 1419324_._3_._peg_._622 and 1419324_._3_._peg_._631 and 1419324_._3_._peg_._632 and 1419324_._3_._peg_._634 and 1419324_._3_._peg_._635 and 1419324_._3_._peg_._636 and 1419324_._3_._peg_._637 and 1419324_._3_._peg_._638 and 1419324_._3_._peg_._639 and 1419324_._3_._peg_._640 and 1419324_._3_._peg_._641 and 1419324_._3_._peg_._642 and 1419324_._3_._peg_._643 and 1419324_._3_._peg_._644 and 1419324_._3_._peg_._645 and 1419324_._3_._peg_._646 and 1419324_._3_._peg_._647 and 1419324_._3_._peg_._648 and 1419324_._3_._peg_._649 and 1419324_._3_._peg_._650 and 1419324_._3_._peg_._651 and 1419324_._3_._peg_._652 and 1419324_._3_._peg_._653 and 1419324_._3_._peg_._654 and 1419324_._3_._peg_._658 and 1419324_._3_._peg_._659 and 1419324_._3_._peg_._660 and 1419324_._3_._peg_._662 and 1419324_._3_._peg_._667 and 1419324_._3_._peg_._668 and 1419324_._3_._peg_._676 and 1419324_._3_._peg_._677 and 1419324_._3_._peg_._678 and 1419324_._3_._peg_._695 and 1419324_._3_._peg_._853 and 1419324_._3_._peg_._854 and 1419324_._3_._peg_._898 and 1419324_._3_._peg_._899 and 1419324_._3_._peg_._907 and 1419324_._3_._peg_._908 and 1419324_._3_._peg_._94

178. CDP-diacylglycerol synthetase (n-C16:1), EC 2.7.7.41
   CTP + 1,2-dihexadec-9-enoyl-sn-glycerol 3-phosphate <-> PPi + H+ + CDP-1,2-dihexadec-9-enoylglycerol  (cytosol)
   Genes: 1419324_._3_._peg_._329

179. anteisopentadecanoyl-phosphatidate cytidylyltransferase, EC 2.7.7.41
   CTP + 1,2-dianteisopentadecanoyl-sn-glycerol 3-phosphate <-> PPi + H+ + CDP-1,2-dianteisopentadecanoylglycerol  (cytosol)
   Genes: 1419324_._3_._peg_._329

180. UDPglucosamine 4-epimerase, EC 5.1.3.16
   UDP-glucosamine <-> UDP-galactosamine  (cytosol)
   Genes: 1419324_._3_._peg_._495

181. ATP:erythritol 4-phosphotransferase, EC 2.7.1.27
   ATP + Phycite <-> ADP + D-Erythritol 4-phosphate  (cytosol)
   Genes: 1419324_._3_._peg_._46

182. 3-Oxooctodecanoyl-ACP:malonyl-[acyl-carrier-protein] C-acyltransferase (decarboxylating), EC 2.3.1.0
   hexadecanoyl-acp + Malonyl-acyl-carrierprotein- -> CO2 + ACP + 3-Oxooctodecanoyl-ACP  (cytosol)
   Genes: 1419324_._3_._peg_._496 and 1419324_._3_._peg_._508

183. rxn04132
   H2O + 5-Hydroxyisourate -> CO2 + H+ + (R)-Allantoin  (cytosol)

184. anteisopentadecanoyl-lipoteichoic acid synthesis (n=24), linked, unsubstituted, EC 2.7.8.12
   24 CDPglycerol + Diglucosyl-1,2 dianteisopentadecanoylglycerol <-> 24 CMP + 24 H+ + Anteisopentadecanoyllipoteichoic acid (n=24), linked, unsubstituted  (cytosol)
   Genes: 1419324_._3_._peg_._297

185. anteisopentadecanoyl-lipoteichoic acid synthesis (n=24), linked, glucose substituted, EC 2.4.1.52
   24 UDP-glucose + Anteisopentadecanoyllipoteichoic acid (n=24), linked, unsubstituted <-> 24 UDP + Anteisopentadecanoyllipoteichoic acid (n=24), linked, glucose substituted  (cytosol)
   Genes: 1419324_._3_._peg_._347 or 1419324_._3_._peg_._348 or 1419324_._3_._peg_._733

186. ATP:protein-L-histidine N(pi)-phosphotransferase, EC 2.7.13.1
   ATP + Protein histidine <-> ADP + H+ + Protein N-pros-phosphohistidine  (cytosol)
   Genes: 1419324_._3_._peg_._523

187. CDP-diacylglycerol synthetase (n-C18:1), EC 2.7.7.41
   CTP + 1,2-dioctadec-11-enoyl-sn-glycerol 3-phosphate <-> PPi + H+ + CDP-1,2-dioctadec-11-enoylglycerol  (cytosol)
   Genes: 1419324_._3_._peg_._329

188. rxn06750, EC 2.4.99.8
   CMP-N-acetylneuraminate + GM2 <-> CMP + H+ + GD2  (cytosol)
   Genes: 1419324_._3_._peg_._11

189. CDP-diacylglycerol synthetase (n-C16:0), EC 2.7.7.41
   CTP + 1,2-dihexadecanoyl-sn-glycerol 3-phosphate <-> PPi + H+ + CDP-1,2-dihexadecanoylglycerol  (cytosol)
   Genes: 1419324_._3_._peg_._329

190. 4-methyl-trans-pent-2-enoyl-ACP:NAD+ oxidoreductase (A-specific), EC 1.3.1.0
   NADH + H+ + 4-methyl-trans-pent-2-enoyl-ACP -> NAD + 4-methyl-pentanoyl-ACP  (cytosol)
   Genes: 1419324_._3_._peg_._499

191. 4-methyl-pentanoyl-ACP:malonyl-[acyl-carrier-protein] C-acyltransferase (decarboxylating), EC 2.3.1.0
   Malonyl-acyl-carrierprotein- + 4-methyl-pentanoyl-ACP -> CO2 + ACP + 6-methyl-3-oxo-heptanoyl-ACP  (cytosol)
   Genes: 1419324_._3_._peg_._496 and 1419324_._3_._peg_._508

192. 12-methyl-trans-tridec-2-enoyl-ACP:NAD+ oxidoreductase (A-specific), EC 1.3.1.0
   NADH + H+ + 12-methyl-trans-tridec-2-enoyl-ACP -> NAD + 12-methyl-tridecanoyl-ACP  (cytosol)
   Genes: 1419324_._3_._peg_._499

193. 12-methyl-tridecanoyl-ACP:malonyl-[acyl-carrier-protein] C-acyltransferase (decarboxylating), EC 2.3.1.0
   Malonyl-acyl-carrierprotein- + 12-methyl-tridecanoyl-ACP -> CO2 + ACP + 14-methyl-3-oxo-pentadecanoyl-ACP  (cytosol)
   Genes: 1419324_._3_._peg_._496 and 1419324_._3_._peg_._508

194. [Protein]-L-serine epimerase, EC 5.1.1.16
   Protein serine <-> [Protein]-D-serine  (cytosol)
   Genes: 1419324_._3_._peg_._536

195. ADP:D-ribose-5-phosphate adenylyltransferase, EC 2.7.7.35
   ADP + ribose-5-phosphate <-> Phosphate + ADPribose  (cytosol)
   Genes: 1419324_._3_._peg_._997

196. isopentadecanoyl-lipoteichoic acid synthesis (n=24), linked, unsubstituted, EC 2.7.8.12
   24 CDPglycerol + Diglucosyl-1,2 diisopentadecanoylglycerol <-> 24 CMP + 24 H+ + Isopentadecanoyllipoteichoic acid (n=24), linked, unsubstituted  (cytosol)
   Genes: 1419324_._3_._peg_._297

197. isopentadecanoyl-lipoteichoic acid synthesis (n=24), linked, glucose substituted, EC 2.4.1.52
   24 UDP-glucose + Isopentadecanoyllipoteichoic acid (n=24), linked, unsubstituted <-> 24 UDP + Isopentadecanoyllipoteichoic acid (n=24), linked, glucose substituted  (cytosol)
   Genes: 1419324_._3_._peg_._347 or 1419324_._3_._peg_._348 or 1419324_._3_._peg_._733

198. CMP-N-acetylneuraminate:alpha-N-acetylneuraminyl-2,3-beta-D-galactoside alpha-2,8-N-acetylneuraminyltransferase, EC 2.4.99.8
   CMP-N-acetylneuraminate + alpha-N-Acetylneuraminyl-2,3-beta-D-galactosyl-R <-> CMP + H+ + alpha-N-Acetylneuraminyl-2,8-alpha-N-acetylneuraminyl-2,3-beta-D- galactosyl-R  (cytosol)
   Genes: 1419324_._3_._peg_._11

199. D-glucose-6-phosphate aldose-ketose-isomerase, EC 5.3.1.9
   D-glucose-6-phosphate <-> D-fructose-6-phosphate  (cytosol)
   Genes: 1419324_._3_._peg_._1190

200. ITP:D-fructose-6-phosphate 1-phosphotransferase, EC 2.7.1.11
   ITP + D-fructose-6-phosphate <-> H+ + IDP + D-fructose-1,6-bisphosphate  (cytosol)
   Genes: 1419324_._3_._peg_._1259 or 1419324_._3_._peg_._140

201. UTP:D-fructose-6-phosphate 1-phosphotransferase, EC 2.7.1.11
   UTP + D-fructose-6-phosphate <-> UDP + H+ + D-fructose-1,6-bisphosphate  (cytosol)
   Genes: 1419324_._3_._peg_._1259 or 1419324_._3_._peg_._140

202. CTP:D-fructose-6-phosphate 1-phosphotransferase, EC 2.7.1.11
   CTP + D-fructose-6-phosphate <-> H+ + CDP + D-fructose-1,6-bisphosphate  (cytosol)
   Genes: 1419324_._3_._peg_._1259 or 1419324_._3_._peg_._140

203. ATP:D-fructose 6-phosphotransferase, EC 2.7.1.1, 2.7.1.4
   ATP + D-Fructose <-> ADP + H+ + D-fructose-6-phosphate  (cytosol)
   Genes: 1419324_._3_._peg_._1191 or 1419324_._3_._peg_._427

204. Lysolecithin 2,3-acylmutase, EC 5.4.1.1
   3-Lysolecithin <-> 2-Lysolecithin  (cytosol)
   Genes: 1419324_._3_._peg_._1320

205. isopentadecanoyl-phosphatidate cytidylyltransferase, EC 2.7.7.41
   CTP + 1,2-diisopentadecanoyl-sn-glycerol 3-phosphate <-> PPi + H+ + CDP-1,2-diisopentadecanoylglycerol  (cytosol)
   Genes: 1419324_._3_._peg_._329

206. 8-methyl-trans-non-2-enoyl-ACP:NAD+ oxidoreductase (A-specific), EC 1.3.1.0
   NADH + H+ + 8-methyl-trans-non-2-enoyl-ACP -> NAD + 8-methyl-nonanoyl-ACP  (cytosol)
   Genes: 1419324_._3_._peg_._499

207. 8-methyl-nonanoyl-ACP:malonyl-[acyl-carrier-protein] C-acyltransferase (decarboxylating), EC 2.3.1.0
   Malonyl-acyl-carrierprotein- + 8-methyl-nonanoyl-ACP -> CO2 + ACP + 10-methyl-3-oxo-undecanoyl-ACP  (cytosol)
   Genes: 1419324_._3_._peg_._496 and 1419324_._3_._peg_._508

208. myristoyl-lipoteichoic acid synthesis (n=24), linked, unsubstituted, EC 2.7.8.12
   24 CDPglycerol + Diglucosyl-1,2 dimyristoylglycerol <-> 24 CMP + 24 H+ + Myristoyllipoteichoic acid (n=24), linked, unsubstituted  (cytosol)
   Genes: 1419324_._3_._peg_._297

209. myristoyl-lipoteichoic acid synthesis (n=24), linked, glucose substituted, EC 2.4.1.52
   24 UDP-glucose + Myristoyllipoteichoic acid (n=24), linked, unsubstituted <-> 24 UDP + Myristoyllipoteichoic acid (n=24), linked, glucose substituted  (cytosol)
   Genes: 1419324_._3_._peg_._347 or 1419324_._3_._peg_._348 or 1419324_._3_._peg_._733

210. Undecaprenyl-diphospho-N-acetylmuramoyl-(N-acetylglucosamine)-, EC 6.3.1.2
   ATP + NH3 + Undecaprenyl-diphospho-N-acetylmuramoyl--N-acetylglucosamine-L-ala-D-glu-meso-2-6-diaminopimeloyl-D-ala-D-ala -> ADP + Phosphate + H+ + Undecaprenyl-diphospho-N-acetylmuramoyl-(N-acetylglucosamine)-L-alanyl-D-glutaminyl-meso-2,6-diaminopimeloyl-D-alanyl-D-alanine  (cytosol)
   Genes: 1419324_._3_._peg_._1347

211. CDP-glycerol:poly(glycerophosphate) glycerophosphotransferase, EC 2.7.8.12
   45 CDPglycerol + N-Acetyl-beta-D-mannosaminyl-1,4-N-acetyl-D- glucosaminyldiphosphoundecaprenol <-> 45 CMP + 45 H+ + Prenol-45n teichoic acid  (cytosol)
   Genes: 1419324_._3_._peg_._297

212. Poly(glycerol-phosphate) alpha-glucosyltransferase, EC 2.4.1.52
   45 UDP-glucose + Prenol-45n teichoic acid <-> 45 UDP + Prenol-45n teichoic acid-glucose substituted  (cytosol)
   Genes: 1419324_._3_._peg_._347 or 1419324_._3_._peg_._348 or 1419324_._3_._peg_._733

213. D-alanine-poly(phosphoribitol) ligase, EC 6.1.1.13
   45 ATP + 45 D-Alanine + Prenol-45n teichoic acid -> 45 PPi + 45 AMP + 90 H+ + Prenol-45n teichoic acid-alanine substituted  (cytosol)

214. adenylate kinase (Inorganic triphosphate)
   AMP + Triphosphate <-> ADP + PPi  (cytosol)
   Genes: 1419324_._3_._peg_._656

215. rxn04133
   H2O + 5-Hydroxyisourate -> CO2 + H+ + Allantoin  (cytosol)

216. palmitoyl-lipoteichoic acid synthesis (n=24), linked, unsubstituted, EC 2.7.8.12
   24 CDPglycerol + Diglucosyl-1,2 dipalmitoylglycerol <-> 24 CMP + 24 H+ + Palmitoyllipoteichoic acid (n=24), linked, unsubstituted  (cytosol)
   Genes: 1419324_._3_._peg_._297

217. palmitoyl-lipoteichoic acid synthesis (n=24), linked, glucose substituted, EC 2.4.1.52
   24 UDP-glucose + Palmitoyllipoteichoic acid (n=24), linked, unsubstituted <-> 24 UDP + Palmitoyllipoteichoic acid (n=24), linked, glucose substituted  (cytosol)
   Genes: 1419324_._3_._peg_._347 or 1419324_._3_._peg_._348 or 1419324_._3_._peg_._733

218. hydrogen peroxide reductase (thioredoxin), EC 1.11.1.-
   H2O2 + trdrd -> 2 H2O + trdox  (cytosol)
   Genes: Thioredoxin

219. trans-Octodec-2-enoyl-ACP:NAD+ oxidoreductase (A-specific), EC 1.3.1.0
   NADH + H+ + trans-Octodec-2-enoyl-ACP -> NAD + Octodecanoyl-ACP  (cytosol)
   Genes: 1419324_._3_._peg_._499

220. rxn06759, EC 2.4.99.8
   CMP-N-acetylneuraminate + GM1 <-> CMP + H+ + GD1b  (cytosol)
   Genes: 1419324_._3_._peg_._11

221. CDP-diacylglycerol synthetase (n-C14:0), EC 2.7.7.41
   CTP + 1,2-ditetradecanoyl-sn-glycerol 3-phosphate <-> PPi + H+ + CDP-1,2-ditetradecanoylglycerol  (cytosol)
   Genes: 1419324_._3_._peg_._329

222. 2-dehydropantoate formaldehyde-lyase (3-methyl-2-oxobutanoate-forming), EC 2.1.2.11, 4.1.2.12
   2-Dehydropantoate <-> Formaldehyde + 3-Methyl-2-oxobutanoate  (cytosol)
   Genes: 1419324_._3_._peg_._968

223. formaldehyde:NAD+ oxidoreductase (mycothiol-formylating), EC 1.2.1.-, 1.2.1.66
   NAD + Formaldehyde + Mycothiol <-> NADH + H+ + S-Formylmycothiol  (cytosol)
   Genes: 1419324_._3_._peg_._1233

224. TECA4S
   H2O + 30 UDP-glucose + 30 UDP-N-acetyl-D-galactosamine -> 30 UDP + 30 H+ + 30 UMP + tcam  (cytosol)

225. trans-hexaprenyltranstransferase, EC 2.5.1.-, 2.5.1.30
   Isopentenyldiphosphate + all-trans-Hexaprenyl diphosphate -> PPi + H+ + all-trans-Heptaprenyl diphosphate  (cytosol)

226. rxn12008, EC 2.5.1.-
   Isopentenyldiphosphate + all-trans-Heptaprenyl diphosphate -> PPi + H+ + Farnesylfarnesylgeraniol  (cytosol)

227. 2-octaprenylphenol hydroxylase
   O2 + 2 2-Octaprenylphenol -> 2 2-Octaprenyl-6-hydroxyphenol  (cytosol)

228. Maltodextrin glucosidase (dextrin)
   5 H2O + Dextrin -> 6 D-Glucose  (cytosol)

229. D-glucose aldose-ketose-isomerase, EC 5.3.1.5
   D-Glucose <-> D-Fructose  (cytosol)
   Genes: 1419324_._3_._peg_._1190

230. 2-octaprenyl-6-methoxyphenol hydroxylase
   O2 + 2-Octaprenyl-6-methoxyphenol -> H2O + 2-Octaprenyl-6-methoxy-1,4-benzoquinone  (cytosol)

231. Lysophospholipase L1 (2-acylglycerophosphoglycerol, n-C18:0) (periplasm), EC 3.1.1.5
   H+ + ocdca + Glycerophosphoglycerol -> H2O + 1-Acyl-sn-glycero-3-phosphoglycerol octadecanoyl  (cytosol)

232. Phospholipase A2 (phosphatidylglycerol, n-C18:0) (periplasm), EC 3.1.1.4
   H+ + ocdca + 1-Acyl-sn-glycero-3-phosphoglycerol octadecanoyl -> H2O + Phosphatidylglycerol dioctadecanoyl  (cytosol)

233. stearoyl-cardiolipin synthase
   2 Phosphatidylglycerol dioctadecanoyl -> Glycerol + Stearoylcardiolipin (B. subtilis)  (cytosol)

234. Lysophospholipase L2 (2-acylglycerophosphoethanolamine, n-C18:0), EC 3.1.1.5
   H+ + Glycerophosphoethanolamine + ocdca -> H2O + 2-Acyl-sn-glycero-3-phosphoethanolamine (n-C18:0)  (cytosol)

235. Phospholipase A1 (phosphatidylethanolamine, n-C18:0) (periplasm), EC 3.1.1.32
   H+ + ocdca + 2-Acyl-sn-glycero-3-phosphoethanolamine (n-C18:0) -> H2O + phosphatidylethanolamine dioctadecanoyl  (cytosol)

236. cob(II)yrinic acid a,c-diamide reductase
   NAD + H+ + 2 Cob(I)yrinate diamide -> NADH + 2 Cob(II)yrinate diamide  (cytosol)

237. Methyltransferase, EC 2.1.1.-
   S-Adenosyl-L-methionine + Tetrahydropteroyltri-L-glutamate -> S-Adenosyl-homocysteine + H+ + 5-Methyltetrahydropteroyltri-L-glutamate  (cytosol)
   Genes: 1419324_._3_._peg_._154

238. precorrin-6Y C5,15-methyltransferase (decarboxylating), EC 2.1.1.132
   CO2 + 2 S-Adenosyl-homocysteine + H+ + Cobalt-precorrin 8 -> 2 S-Adenosyl-L-methionine + Cobalt-precorrin 6B  (cytosol)

239. S-adenosylmethione:2-demethylmenaquinone methyltransferase
   S-Adenosyl-L-methionine + 2-Demethylmenaquinone 8 -> S-Adenosyl-homocysteine + H+ + Menaquinone 8  (cytosol)

240. precorrin-5 C1-methyltransferase, EC 2.1.1.-
   S-Adenosyl-homocysteine + H+ + Acetaldehyde + Cobalt-precorrin 6 -> H2O + S-Adenosyl-L-methionine + Cobalt-precorrin 5  (cytosol)

241. Cobalt-precorrin-2 C(20)-methyltransferase, EC 2.1.1.151
   S-Adenosyl-homocysteine + Cobalt-precorrin 3 -> S-Adenosyl-L-methionine + 2 H+ + Cobalt-precorrin 2  (cytosol)

242. S-adenosylmethione:2-demthylmenaquinone methyltransferase (menaquinone 7)
   S-Adenosyl-homocysteine + H+ + Menaquinone 7 -> S-Adenosyl-L-methionine + 2dmmq7  (cytosol)

243. 1,4-dihydroxy-2-naphthoate octaprenyltransferase
   NADH + CO2 + PPi + H+ + 2dmmq7 -> NAD + 1-4-Dihydroxy-2-naphthoate + all-trans-Heptaprenyl diphosphate  (cytosol)

244. L-Lactate dehydrogenase (menaquinone), EC 1.1.2.3
   L-Lactate + Menaquinone 8 -> Pyruvate + Menaquinol 8  (cytosol)
   Genes: 1419324_._3_._peg_._131 or 1419324_._3_._peg_._593

245. biotin-carboxyl-carrier-protein:carbon-dioxide ligase (ADP-forming), EC 6.3.4.14
   ATP + H2CO3 + Holo-[carboxylase] <-> ADP + Phosphate + H+ + Carboxybiotin-carboxyl-carrier protein  (cytosol)
   Genes: 1419324_._3_._peg_._411 and 1419324_._3_._peg_._502 and 1419324_._3_._peg_._504

246. Acetyl-CoA:carbon-dioxide ligase (ADP-forming), EC 6.4.1.2
   Acetyl-CoA + Carboxybiotin-carboxyl-carrier protein -> Malonyl-CoA + Holo-[carboxylase]  (cytosol)
   Genes: 1419324_._3_._peg_._500 and 1419324_._3_._peg_._501